KBase model GCF_000009545.1: Thiamine metabolism
Organism: Streptococcus uberis 0140J
5 reactions and 1 gene.
The model file names no subsystems; reactions are grouped by the subsystem or pathway that their identifiers have in BiGG, VMH, KEGG or MetaCyc, so a group may be only a fragment of its pathway.

1. ATP:thiamine diphosphotransferase, EC 2.7.6.2
   ATP + Thiamin ⇌ AMP + TPP + H+  (cytosol)
   Genes: SUB_RS08170

2. ATP:4-amino-2-methyl-5-phosphomethylpyrimidine phosphotransferase, EC 2.7.4.7
   ATP + H+ + 4-Amino-5-phosphomethyl-2-methylpyrimidine → ADP + 4-Amino-2-methyl-5-diphosphomethylpyrimidine  (cytosol)

3. 2-methyl-4-amino-5-hydroxymethylpyrimidine-diphosphate:4-methyl-5-(2-phosphoethyl)-thiazole 2-methyl-4-aminopyridine-5-methenyltransferase, EC 2.5.1.3
   4-Methyl-5--2-phosphoethyl-thiazole + 4-Amino-2-methyl-5-diphosphomethylpyrimidine → PPi + Thiamine phosphate  (cytosol)

4. ATP:thiamin-phosphate phosphotransferase, EC 2.7.4.16
   ATP + H+ + Thiamine phosphate → ADP + TPP  (cytosol)

5. 1-Deoxy-D-xylulose-5-phosphate pyruvate-lyase (carboxylating), EC 2.2.1.7
   Pyruvate + H+ + Glyceraldehyde3-phosphate → CO2 + 1-deoxy-D-xylulose5-phosphate  (cytosol)